One subsystem of E. coli iJR904 (bioasp/meneco-pp), a genome-scale metabolic model of an organism or community that the file does not name: 14 reactions.
The model file names no subsystems; reactions are grouped by the subsystem or pathway that their identifiers have in BiGG, VMH, KEGG or MetaCyc, so a group may be only a fragment of its pathway.

reaction | equation | compartment | EC | gene rule | PMID
Adenylosuccinate lyase | (S)-2-[5-Amino-1-(5-phospho-D-ribosyl)imidazole-4-carboxamido]succinate ⇌ 5-Amino-1-(5-Phospho-D-ribosyl)imidazole-4-carboxamide + Fumarate | cytosol | 4.3.2.2 | - | -
Aspartate carbamoyltransferase | asp-L + Carbamoyl phosphate → H+ + Phosphate + N-Carbamoyl-L-aspartate | cytosol | 2.1.3.2 | - | -
Dihydroorotase | (S)-Dihydroorotate + H2O ⇌ H+ + N-Carbamoyl-L-aspartate | cytosol | 3.5.2.3 | - | -
CTP synthase (glutamine) | ATP C10H12N5O13P3 + gln-L + H2O + UTP C9H11N2O15P3 → ADP C10H12N5O10P2 + 2 H+ + glu-L + CTP C9H12N3O14P3 + Phosphate | cytosol | 6.3.4.2 | - | -
Dihydoorotic acid dehydrogenase (quinone8) | (S)-Dihydroorotate + Ubiquinone-8 → Orotate C5H3N2O4 + Ubiquinol-8 | cytosol | - | - | -
Orotate phosphoribosyltransferase | Orotidine 5'-phosphate + Diphosphate ⇌ Orotate C5H3N2O4 + 5-Phospho-alpha-D-ribose 1-diphosphate | cytosol | 2.4.2.10 | - | -
GMP reductase | GMP C10H12N5O8P + 2 H+ + NADPH → IMP C10H11N4O8P + NADP+ + Ammonium | cytosol | 1.7.1.7 | - | -
Adenylosuccinate synthase | asp-L + GTP C10H12N5O14P3 + IMP C10H11N4O8P → 2 H+ + Phosphate + N6-(1,2-Dicarboxyethyl)-AMP + GDP C10H12N5O11P2 | cytosol | 6.3.4.4 | - | -
IMP cyclohydrolase | H2O + IMP C10H11N4O8P ⇌ 5-Formamido-1-(5-phospho-D-ribosyl)imidazole-4-carboxamide | cytosol | 2.1.2.3, 3.5.4.10 | - | -
Orotidine-5'-phosphate decarboxylase | H+ + Orotidine 5'-phosphate → CO2 + UMP C9H11N2O9P | cytosol | 4.1.1.23 | - | -
Phosphoribosylglycinamide synthase | ATP C10H12N5O13P3 + Glycine + 5-Phospho-beta-D-ribosylamine ⇌ ADP C10H12N5O10P2 + H+ + N1-(5-Phospho-D-ribosyl)glycinamide + Phosphate | cytosol | 6.3.4.13 | - | -
GAR transformylase-T | ATP C10H12N5O13P3 + Formate + N1-(5-Phospho-D-ribosyl)glycinamide → N2-Formyl-N1-(5-phospho-D-ribosyl)glycinamide + ADP C10H12N5O10P2 + H+ + Phosphate | cytosol | 2.1.2, 2.1.2.- | - | -
Phosphoribosylaminoimidazole synthase | ATP C10H12N5O13P3 + 2-(Formamido)-N1-(5-phospho-D-ribosyl)acetamidine → ADP C10H12N5O10P2 + 2 H+ + Phosphate + 5-amino-1-(5-phospho-D-ribosyl)imidazole | cytosol | 6.3.3.1 | - | -
Phosphoribosylaminoimidazole carboxylase | 5-amino-1-(5-phospho-D-ribosyl)imidazole + ATP C10H12N5O13P3 + Bicarbonate → ADP C10H12N5O10P2 + H+ + Phosphate + 5-phosphoribosyl-5-carboxyaminoimidazole | cytosol | 6.3.4.18 | - | -

Subsystem: Purine and Pyrimidine Biosynthesis